AGORA2 Staphylococcus aureus subsp aureus JH1: Folate metabolism
Organism: Staphylococcus aureus subsp aureus JH1
24 reactions and 18 genes.

- chorismate + L-glutamine -> 4-amino-4-deoxychorismate + L-glutamate in the cytosol. 4-amino-4-deoxychorismate synthase (EC 2.6.1.85), encoded by 359787.11.782_21.peg or 359787.11.783_22.peg.
- 4-amino-4-deoxychorismate -> 4-Aminobenzoate + H+ + Pyruvate in the cytosol. 4-aminobenzoate synthase (EC 4.1.3.38), encoded by 359787.11.784.peg.
- 2-Amino-4-hydroxy-6-hydroxymethyl-7,8-dihydropteridine + 4-Aminobenzoate -> Dihydropteroate + H2O in the cytosol. dihydropteroate synthase (EC 2.5.1.15), encoded by SAURJH1_RS02835.
- ATP + Dihydropteroate + L-glutamate -> ADP + 7,8-Dihydrofolate + H+ + phosphate in the cytosol. dihydrofolate synthase (EC 6.3.2.12), encoded by 359787.11.1797_11_19.peg.
- 7,8-Dihydrofolate + NADP+ <-> Folate + NADPH in the cytosol. dihydrofolate reductase (EC 1.5.1.3), encoded by SAURJH1_RS07920.
- 7,8-Dihydrofolate + H+ + NADPH <-> NADP+ + 5,6,7,8-Tetrahydrofolate in the cytosol. Dihydrofolate Reductase (EC 1.5.1.3), encoded by 359787.11.1552_12.peg.
- ATP + L-glutamate + 5,6,7,8-Tetrahydrofolate -> ADP + H+ + phosphate + Tetrahydrofolyl-[Glu](2) in the cytosol. TetrahydrofolateL-glutamate gamma-ligase (ADP-forming) (EC 6.3.2.17), encoded by 359787.11.1797_11_19.peg.
- ATP + Formate + 5,6,7,8-Tetrahydrofolate -> 10-Formyltetrahydrofolate + ADP + phosphate in the cytosol. Formate-Tetrahydrofolate Ligase (EC 6.3.2.17), encoded by SAURJH1_RS09540.
- 10-Formyltetrahydrofolate + ATP + 4 L-glutamate -> 10-formyltetrahydrofolate-[Glu](5) + ADP + 3 H2O + H+ + phosphate in the cytosol. Folylpolyglutamate Synthetase (10Fthf) (EC 6.3.2.17), encoded by SAURJH1_RS09155 and SAURJH1_RS09155.
- H2O + 5,10-Methenyltetrahydrofolate <-> 10-Formyltetrahydrofolate + H+ in the cytosol. Methenyltetrahydrofolate Cyclohydrolase (EC 3.5.4.9), encoded by SAURJH1_RS09540 or (SAURJH1_RS05970 and SAURJH1_RS05970).
- 2-Amino-4-hydroxy-6-hydroxymethyl-7,8-dihydropteridine diphosphate + 4-Aminobenzoate -> Dihydropteroate + Diphosphate in the cytosol. dihydropteroate synthase (EC 2.5.1.15), encoded by 359787.11.578.peg.
- 7,8-dihydroneopterin 3-triphosphate(4-) + 3 H2O -> Dihydroneopterin + 2 H+ + 3 phosphate in the cytosol. alkaline phosphatase (Dihydroneopterin) (EC 3.1.3.1), encoded by SAURJH1_RS14470.
- Dihydroneopterin -> 2-Amino-4-hydroxy-6-hydroxymethyl-7,8-dihydropteridine + glycolaldehyde in the cytosol. dihydroneopterin aldolase (EC 4.1.2.25), encoded by 359787.11.579_7.peg.
- 2-Amino-4-hydroxy-6-hydroxymethyl-7,8-dihydropteridine + ATP -> 2-Amino-4-hydroxy-6-hydroxymethyl-7,8-dihydropteridine diphosphate + AMP + H+ in the cytosol. 2-amino-4-hydroxy-6-hydroxymethyldihydropteridine diphosphokinase (EC 2.7.6.3), encoded by 359787.11.580.peg.
- meso-2,6-Diaminoheptanedioate + H2O + NADP+ <-> H+ + L-2-Amino-6-oxopimelate + NADPH + Ammonium in the cytosol. Meso-diaminopimelate D-dehydrogenase (EC 1.4.1.16), encoded by 359787.11.1524.peg.
- 7,8-dihydroneopterin 3-triphosphate(4-) + H2O -> Dihydroneopterin monophosphate + H+ + Diphosphate in the cytosol. Dihydroneopterin triphosphate pyrophosphatase (EC 3.6.1.-), no gene assigned.
- Dihydroneopterin monophosphate + H2O -> Dihydroneopterin + phosphate in the cytosol. Dihydroneopterin monophosphate dephosphorylase (EC 3.6.1.-), no gene assigned.
- 5-formyltetrahydrofolate(2-) + ATP -> ADP + 5,10-Methenyltetrahydrofolate + phosphate in the cytosol. 5-Formethyltetrahydrofolate Cyclo-Ligase (EC 6.3.3.2), encoded by SAURJH1_RS08585.
- 5,10-Methylenetetrahydrofolate + NADP+ <-> 5,10-Methenyltetrahydrofolate + NADPH in the cytosol. Methylenetetrahydrofolate Dehydrogenase (NADP) (EC 1.5.1.5), encoded by SAURJH1_RS05970 and SAURJH1_RS05970.
- 5-Methyltetrahydrofolate + NADP+ <-> 2 H+ + 5,10-Methylenetetrahydrofolate + NADPH in the cytosol. methylenetetrahydrofolate reductase NADPH2 (EC 1.5.1.20), encoded by SAURJH1_RS02110.
- GTP + H2O -> Formamidopyrimidine nucleoside triphosphate in the cytosol. GTP 7, 8-8, 9-Dihydrolase (EC 3.5.4.16), encoded by SAURJH1_RS03185.
- Formamidopyrimidine nucleoside triphosphate + H2O -> 2,5-Diaminopyrimidine nucleoside triphosphate + Formate + H+ in the cytosol. Formamidopyrimidine Nucleoside Triphosphate 7, 8-8, 9-Dihydrolase (EC 3.5.4.16), encoded by SAURJH1_RS03185.
- 2,5-Diaminopyrimidine nucleoside triphosphate -> 2,5-Diamino-6-(5-triphosphoryl-3,4-trihydroxy-2-oxopentyl)- amino-4-oxopyrimidine in the cytosol. GTP 7, 8-8, 9-Dihydrolase (EC 3.5.4.16), encoded by SAURJH1_RS03185.
- 7,8-dihydroneopterin 3-triphosphate(4-) + H2O -> 2,5-Diamino-6-(5-triphosphoryl-3,4-trihydroxy-2-oxopentyl)- amino-4-oxopyrimidine in the cytosol. 2-Amino-4-Hydroxy-6- (Erythro-1, 2, 3-Trihydroxypropyl) Dihydropteridine Triphosphate 7, 8-8, 9-Dihydrolase (EC 3.5.4.16), encoded by SAURJH1_RS03185.